One subsystem of AGORA2 Streptococcus agalactiae GB00923, a genome-scale metabolic model of Streptococcus agalactiae GB00923, version 2.01: 28 reactions and 27 genes.

reaction | equation | compartment | EC | gene rule | PMID
4-amino-4-deoxychorismate synthase | chorismate + L-glutamine -> 4-amino-4-deoxychorismate + L-glutamate | cytosol | 2.6.1.85 | 1154951.3.122_22.peg or 1154951.3.2103_21.peg | -
4-aminobenzoate synthase | 4-amino-4-deoxychorismate -> 4-Aminobenzoate + proton + Pyruvate | cytosol | 4.1.3.38 | 1154951.3.122_22.peg | -
dihydropteroate synthase | 2-Amino-4-hydroxy-6-hydroxymethyl-7,8-dihydropteridine + 4-Aminobenzoate -> Dihydropteroate + Water | cytosol | 2.5.1.15 | (WP_000690162.1 or SAG0360_RS120025) or aroA [WP_000772014.1] | -
dihydrofolate synthase | ATP + Dihydropteroate + L-glutamate -> ADP + 7,8-Dihydrofolate + proton + hydrogenphosphate | cytosol | 6.3.2.12 | 1154951.3.564_11_19.peg | -
dihydrofolate reductase | 7,8-Dihydrofolate + Nicotinamide adenine dinucleotide phosphate <-> Folate + Nicotinamide adenine dinucleotide phosphate - reduced | cytosol | 1.5.1.3 | WP_000358398.1 or QOR44_RS06445 [WP_000166043.1] or SAG0360_RS117255 | -
Dihydrofolate Reductase | 7,8-Dihydrofolate + proton + Nicotinamide adenine dinucleotide phosphate - reduced <-> Nicotinamide adenine dinucleotide phosphate + 5,6,7,8-Tetrahydrofolate | cytosol | 1.5.1.3 | 1154951.3.1132_12.peg | -
5-Formyltetrahydrofolate:L-glutamate N-formiminotransferase | 5-formyltetrahydrofolate(2-) + L-glutamate <-> proton + N-Formyl-L-glutamate + 5,6,7,8-Tetrahydrofolate | cytosol | - | fmt [WP_000163893.1] or SAG0360_RS118885 | -
TetrahydrofolateL-glutamate gamma-ligase (ADP-forming) | ATP + L-glutamate + 5,6,7,8-Tetrahydrofolate -> ADP + proton + hydrogenphosphate + Tetrahydrofolyl-[Glu](2) | cytosol | 6.3.2.17 | 1154951.3.564_11_19.peg | -
Formate-Tetrahydrofolate Ligase | ATP + Formate + 5,6,7,8-Tetrahydrofolate -> 10-Formyltetrahydrofolate + ADP + hydrogenphosphate | cytosol | 6.3.2.17 | WP_000845308.1 or SAG0360_RS122220 | -
Folylpolyglutamate Synthetase (10Fthf) | 10-Formyltetrahydrofolate + ATP + 4 L-glutamate -> 10-formyltetrahydrofolate-[Glu](5) + ADP + 3 Water + proton + hydrogenphosphate | cytosol | 6.3.2.17 | SAG0360_RS120015 and (SAG0360_RS120015 or WP_000222112.1) | -
Methenyltetrahydrofolate Cyclohydrolase | Water + 5,10-Methenyltetrahydrofolate <-> 10-Formyltetrahydrofolate + proton | cytosol | 3.5.4.9 | (SAG0360_RS122220 or WP_000845308.1) or (SAG0360_RS112660 and SAG0360_RS112660) | -
Glutamate formiminotransferase (EC 2.1.2.5) @ Glutamate formyltransferase | 5-Formiminotetrahydrofolate + L-glutamate <-> N-Formimidoyl-L-glutamate + proton + 5,6,7,8-Tetrahydrofolate | cytosol | 2.1.2.5 | fmt [WP_000163893.1] or SAG0360_RS118885 | -
Glycine Cleavage System | Glycine + Nicotinamide adenine dinucleotide + 5,6,7,8-Tetrahydrofolate -> Carbon dioxide + 5,10-Methylenetetrahydrofolate + Nicotinamide adenine dinucleotide - reduced + Ammonium | cytosol | 2.1.2.10 | WP_000686114.1 or SAG0360_RS118330 | -
methylenetetrahydrofolate reductase NADPH2 | 5-Methyltetrahydrofolate + Nicotinamide adenine dinucleotide phosphate <-> 2 proton + 5,10-Methylenetetrahydrofolate + Nicotinamide adenine dinucleotide phosphate - reduced | cytosol | 1.5.1.20 | SAG0360_RS111995 | -
Methylenetetrahydrofolate Dehydrogenase (NADP) | 5,10-Methylenetetrahydrofolate + Nicotinamide adenine dinucleotide phosphate <-> 5,10-Methenyltetrahydrofolate + Nicotinamide adenine dinucleotide phosphate - reduced | cytosol | 1.5.1.5 | SAG0360_RS112660 and SAG0360_RS112660 | -
aminomethyltransferase | 5-formyltetrahydrofolate(2-) + proton <-> Water + 5,10-Methenyltetrahydrofolate | cytosol | - | SAG0360_RS118330 or WP_000686114.1 | -
rxn03005 | N2-Formyl-N1-(5-phospho-D-ribosyl)glycinamide + 2 proton + 5,6,7,8-Tetrahydrofolate <-> N1-(5-Phospho-D-ribosyl)glycinamide + Water + 5,10-Methenyltetrahydrofolate | cytosol | - | SAG0360_RS118330 or WP_000686114.1 | -
dihydropteroate synthase | 2-Amino-4-hydroxy-6-hydroxymethyl-7,8-dihydropteridine diphosphate + 4-Aminobenzoate -> Dihydropteroate + Diphosphate | cytosol | 2.5.1.15 | 1154951.3.562.peg | -
Meso-diaminopimelate D-dehydrogenase | meso-2,6-Diaminoheptanedioate + Water + Nicotinamide adenine dinucleotide phosphate <-> proton + L-2-Amino-6-oxopimelate + Nicotinamide adenine dinucleotide phosphate - reduced + Ammonium | cytosol | 1.4.1.16 | WP_000200435.1 | -
Dihydroneopterin triphosphate pyrophosphatase | 7,8-dihydroneopterin 3-triphosphate(4-) + Water -> Dihydroneopterin monophosphate + proton + Diphosphate | cytosol | 3.6.1.- | - | -
Dihydroneopterin monophosphate dephosphorylase | Dihydroneopterin monophosphate + Water -> Dihydroneopterin + hydrogenphosphate | cytosol | 3.6.1.- | - | -
dihydroneopterin aldolase | Dihydroneopterin -> 2-Amino-4-hydroxy-6-hydroxymethyl-7,8-dihydropteridine + glycolaldehyde | cytosol | 4.1.2.25 | 1154951.3.561_7.peg | -
2-amino-4-hydroxy-6-hydroxymethyldihydropteridine diphosphokinase | 2-Amino-4-hydroxy-6-hydroxymethyl-7,8-dihydropteridine + ATP -> 2-Amino-4-hydroxy-6-hydroxymethyl-7,8-dihydropteridine diphosphate + AMP + proton | cytosol | 2.7.6.3 | 1154951.3.560.peg | -
5-Formethyltetrahydrofolate Cyclo-Ligase | 5-formyltetrahydrofolate(2-) + ATP -> ADP + 5,10-Methenyltetrahydrofolate + hydrogenphosphate | cytosol | 6.3.3.2 | QOR44_RS02240 [WP_000412414.1] or SAG0360_RS120325 | -
GTP 7, 8-8, 9-Dihydrolase | GTP + Water -> Formamidopyrimidine nucleoside triphosphate | cytosol | 3.5.4.16 | SAG0360_RS120020 | -
Formamidopyrimidine Nucleoside Triphosphate 7, 8-8, 9-Dihydrolase | Formamidopyrimidine nucleoside triphosphate + Water -> 2,5-Diaminopyrimidine nucleoside triphosphate + Formate + proton | cytosol | 3.5.4.16 | SAG0360_RS120020 | -
GTP 7, 8-8, 9-Dihydrolase | 2,5-Diaminopyrimidine nucleoside triphosphate -> 2,5-Diamino-6-(5-triphosphoryl-3,4-trihydroxy-2-oxopentyl)- amino-4-oxopyrimidine | cytosol | 3.5.4.16 | SAG0360_RS120020 | -
2-Amino-4-Hydroxy-6- (Erythro-1, 2, 3-Trihydroxypropyl) Dihydropteridine Triphosphate 7, 8-8, 9-Dihydrolase | 7,8-dihydroneopterin 3-triphosphate(4-) + Water -> 2,5-Diamino-6-(5-triphosphoryl-3,4-trihydroxy-2-oxopentyl)- amino-4-oxopyrimidine | cytosol | 3.5.4.16 | SAG0360_RS120020 | -

Genes: fmt, SAG0360_RS118885, 1154951.3.122_22.peg, 1154951.3.2103_21.peg, WP_000200435.1, WP_000358398.1, QOR44_RS06445, SAG0360_RS117255, 1154951.3.1132_12.peg, 1154951.3.564_11_19.peg, 1154951.3.561_7.peg, WP_000690162.1, SAG0360_RS120025, aroA, 1154951.3.562.peg, SAG0360_RS118330, WP_000686114.1, SAG0360_RS120015, WP_000222112.1, QOR44_RS02240, SAG0360_RS120325, WP_000845308.1, SAG0360_RS122220, 1154951.3.560.peg, SAG0360_RS111995, SAG0360_RS112660, SAG0360_RS120020

Subsystem: Folate metabolism